One subsystem of AGORA2 Escherichia coli KTE155, a genome-scale metabolic model of Escherichia coli KTE155, version 2.01: 16 reactions and 18 genes.

1. ATP:2-deoxy-5-hydroxymethylcytidine-5-diphosphate phosphotransferase
   2-Deoxy-5-hydroxymethylcytidine-5-diphosphate + ATP <-> 2-Deoxy-5-hydroxymethylcytidine-5-triphosphate + ADP  (cytosol)
   Genes: WP_000963837.1

2. Cytosine Deaminase, EC 3.5.4.1
   cytosine + Water + proton -> Ammonium + uracil  (cytosol)
   Genes: A319_RS17860 or WP_001572603.1

3. Pyrimidine-Nucleoside Phosphorylase (Uracil), EC 2.4.2.2, 2.4.2.3
   hydrogenphosphate + Uridine <-> alpha-D-Ribose 1-phosphate + uracil  (cytosol)
   Genes: WP_000045177.1 or A319_RS00855

4. dCTP aminohydrolase (dUMP-forming)
   dCTP + 2 Water -> dUMP + Ammonium + Diphosphate  (cytosol)
   Genes: WP_000553555.1 or A319_RS09175

5. 5-Nucleotidase (dUMP), EC 3.1.3.5, 3.1.3.89
   dUMP + Water -> Deoxyuridine + hydrogenphosphate  (cytosol)
   Genes: A319_RS17160 or A319_RS06330

6. Dihydropyrimidinase (5, 6-Dihydrouracil), EC 3.5.2.2
   5,6-dihydrouracil + Water -> N-carbamoyl-beta-alaninate + proton  (cytosol)
   Genes: A319_RS20555

7. Dihydropyrimidinase (Dihydrothymine), EC 3.5.2.2
   5,6-dihydrothymine + Water -> 3-Ureidoisobutyrate + proton  (cytosol)
   Genes: A319_RS20555

8. DUTP Diphosphatase, EC 3.6.1.-, 3.6.1.23, 3.6.1.9
   dUTP + Water -> dUMP + proton + Diphosphate  (cytosol)
   Genes: (A319_RS01870 or WP_000976070.1) or (WP_001295291.1 or WP_001281927.1 or A319_RS04715)

9. 5-Methylcytosine aminohydrolase, EC 3.5.4.1
   5-Methylcytosine + Water + proton -> Ammonium + Thymine  (cytosol)
   Genes: A319_RS17860 or WP_001572603.1

10. Thymidine Phosphorylase, EC 2.4.2.2, 2.4.2.4
   hydrogenphosphate + Thymidine <-> 2-Deoxy-D-ribose 1-phosphate + Thymine  (cytosol)
   Genes: WP_000477811.1 or A319_RS19410

11. 5-Nucleotidase (UMP), EC 3.1.3.5
   Water + UMP -> hydrogenphosphate + Uridine  (cytosol)
   Genes: A319_RS17160

12. 5-Nucleotidase (dCMP), EC 3.1.3.5, 3.1.3.89
   dCMP + Water -> Deoxycytidine + hydrogenphosphate  (cytosol)
   Genes: A319_RS17160

13. Deoxycytidine Deaminase, EC 3.5.4.5
   Deoxycytidine + Water + proton -> Deoxyuridine + Ammonium  (cytosol)
   Genes: (WP_000553555.1 or A319_RS09175) or A319_RS14435

14. 5-Nucleotidase (CMP), EC 3.1.3.5, 3.1.3.91
   CMP + Water -> Cytidine + hydrogenphosphate  (cytosol)
   Genes: A319_RS17160

15. Cytidine Deaminase, EC 3.5.4.5
   Cytidine + Water + proton -> Ammonium + Uridine  (cytosol)
   Genes: (WP_000553555.1 or A319_RS09175) or A319_RS14435

16. 5-Nucleotidase (dTMP), EC 3.1.3.35, 3.1.3.5, 3.1.3.89
   dTMP + Water -> hydrogenphosphate + Thymidine  (cytosol)
   Genes: A319_RS17160

Genes: WP_000963837.1, A319_RS17860, WP_001572603.1, WP_000553555.1, A319_RS09175, A319_RS14435, A319_RS20555, A319_RS01870, WP_000976070.1, WP_001295291.1, WP_001281927.1, A319_RS04715, A319_RS17160, A319_RS06330, WP_000045177.1, A319_RS00855, WP_000477811.1, A319_RS19410

Subsystem: Pyrimidine catabolism